One subsystem of Generic genome-scale metabolic model of Homo sapiens (vttresearch/Comp2GPR), a genome-scale metabolic model of Homo sapiens: 1737 reactions and 322 genes (part 1 of 10).
The model file names no subsystems; reactions are grouped by the subsystem or pathway that their identifiers have in BiGG, VMH, KEGG or MetaCyc, so a group may be only a fragment of its pathway.

1. transport of 1-acylglycerol-chylomicron pool (cytosol to extracellular)
   1-acylglycerol-chylomicron pool [extracellular] → 1-acylglycerol-chylomicron pool [cytosol]

2. transport of 1-acylglycerol-VLDL pool (cytosol to extracellular)
   1-acylglycerol-VLDL pool [extracellular] → 1-acylglycerol-VLDL pool [cytosol]

3. transport of cholesterol (cytosol to extracellular)
   cholesterol [cytosol] ⇌ cholesterol [extracellular]
   Genes: NPC1L1

4. transport of cholesterol-ester pool (extracellular to lysosome)
   cholesterol-ester pool [extracellular] → cholesterol-ester pool [lysosome]
   Genes: SCARB1

5. transport of cholesterol-ester pool (lysosome to endoplasmic reticulum)
   cholesterol-ester pool [lysosome] → cholesterol-ester pool [endoplasmic reticulum]

6. transport of cholesterol-ester pool (cytosol to endoplasmic reticulum)
   cholesterol-ester pool [cytosol] ⇌ cholesterol-ester pool [endoplasmic reticulum]

7. 24-oxo-1alpha,23,25-trihydroxyvitamin D3 to vitamin D derivatives conversion
   24-oxo-1alpha,23,25-trihydroxyvitamin D3 [cytosol] + 24-oxo-1alpha,23,25-trihydroxyvitamin D3 [mitochondria] + 25-hydroxyvitamin D3-26,23-lactone [cytosol] + 25-hydroxyvitamin D3-26,23-lactone [mitochondria] → vitamin D derivatives [cytosol]

8. transport of valeric acid (cytosol to extracellular)
   valeric acid [extracellular] ⇌ valeric acid [cytosol]
   Genes: FABP3 or SLC27A1 or CD36 or SLC27A3 or FABP2 or FABP1 or FABP7 or FABP5 or SLC27A4 or FABP6 or FABP4 or FABP12 or FABP9

9. transport of pentanoyl-CoA (cytosol to mitochondria)
   pentanoyl-CoA [cytosol] ⇌ pentanoyl-CoA [mitochondria]

10. transport of hexanoic acid (cytosol to extracellular)
   hexanoic acid [extracellular] ⇌ hexanoic acid [cytosol]
   Genes: SLC27A6 or FABP3 or SLC27A1 or CD36 or SLC27A3 or FABP2 or FABP1 or FABP7 or FABP5 or SLC27A4 or FABP6 or FABP4 or FABP12 or FABP9

11. transport of hexanoyl-CoA (cytosol to mitochondria)
   hexanoyl-CoA [cytosol] ⇌ hexanoyl-CoA [mitochondria]
   Genes: DBI

12. transport of heptylic acid (cytosol to extracellular)
   heptylic acid [extracellular] ⇌ heptylic acid [cytosol]
   Genes: SLC27A6 or FABP3 or SLC27A1 or CD36 or SLC27A3 or FABP2 or FABP1 or FABP7 or FABP5 or SLC27A4 or FABP6 or FABP4 or FABP12 or FABP9

13. transport of heptanoyl-CoA (cytosol to mitochondria)
   heptanoyl-CoA [cytosol] ⇌ heptanoyl-CoA [mitochondria]

14. transport of octanoic acid (cytosol to extracellular)
   octanoic acid [extracellular] ⇌ octanoic acid [cytosol]
   Genes: SLC27A6 or FABP3 or SLC27A1 or CD36 or SLC27A3 or FABP2 or FABP1 or FABP7 or FABP5 or SLC27A4 or FABP6 or FABP4 or FABP12 or FABP9

15. transport of octanoyl-CoA (cytosol to mitochondria)
   octanoyl-CoA [cytosol] ⇌ octanoyl-CoA [mitochondria]

16. transport of nonanoic acid (cytosol to extracellular)
   nonanoic acid [extracellular] ⇌ nonanoic acid [cytosol]
   Genes: SLC27A6 or FABP3 or SLC27A1 or CD36 or SLC27A3 or FABP2 or FABP1 or FABP7 or FABP5 or SLC27A4 or FABP6 or FABP4 or FABP12 or FABP9

17. transport of nonanoyl-CoA (cytosol to mitochondria)
   nonanoyl-CoA [cytosol] ⇌ nonanoyl-CoA [mitochondria]

18. transport of decanoic acid (cytosol to extracellular)
   decanoic acid [extracellular] ⇌ decanoic acid [cytosol]
   Genes: SLC27A6 or FABP3 or SLC27A1 or CD36 or SLC27A3 or FABP2 or FABP1 or FABP7 or FABP5 or SLC27A4 or FABP6 or FABP4 or FABP12 or FABP9
   Evidence: PMID 12856180, 12883891, 11023036, 1554704, 18021224, 4553030, 793184, 8725559, 8781017, 12739169

19. transport of decanoyl-CoA (cytosol to mitochondria)
   decanoyl-CoA [cytosol] ⇌ decanoyl-CoA [mitochondria]

20. transport of undecylic acid (cytosol to extracellular)
   undecylic acid [extracellular] ⇌ undecylic acid [cytosol]
   Genes: SLC27A6 or FABP3 or SLC27A1 or CD36 or SLC27A3 or FABP2 or FABP1 or FABP7 or FABP5 or SLC27A4 or FABP6 or FABP4 or FABP12 or FABP9

21. transport of undecanoyl-CoA (cytosol to mitochondria)
   undecanoyl-CoA [cytosol] ⇌ undecanoyl-CoA [mitochondria]

22. transport of tridecylic acid (cytosol to extracellular)
   tridecylic acid [extracellular] → tridecylic acid [cytosol]
   Genes: SLC27A6 or FABP3 or SLC27A1 or CD36 or SLC27A3 or FABP2 or FABP1 or FABP7 or FABP5 or SLC27A4 or FABP6 or FABP4 or FABP12 or FABP9

23. transport of (7Z)-tetradecenoic acid (cytosol to extracellular)
   (7Z)-tetradecenoic acid [extracellular] → (7Z)-tetradecenoic acid [cytosol]
   Genes: SLC27A6 or FABP3 or SLC27A1 or CD36 or SLC27A3 or FABP2 or FABP1 or FABP7 or FABP5 or SLC27A4 or FABP6 or FABP4 or FABP12 or FABP9

24. transport of physeteric acid (cytosol to extracellular)
   physeteric acid [extracellular] → physeteric acid [cytosol]
   Genes: SLC27A6 or FABP3 or SLC27A1 or CD36 or SLC27A3 or FABP2 or FABP1 or FABP7 or FABP5 or SLC27A4 or FABP6 or FABP4 or FABP12 or FABP9

25. transport of (10Z)-heptadecenoic acid (cytosol to extracellular)
   (10Z)-heptadecenoic acid [extracellular] → (10Z)-heptadecenoic acid [cytosol]
   Genes: SLC27A6 or FABP3 or SLC27A1 or CD36 or SLC27A3 or FABP2 or FABP1 or FABP7 or FABP5 or SLC27A4 or FABP6 or FABP4 or FABP12 or FABP9

26. transport of (7Z)-octadecenoic acid (cytosol to extracellular)
   (7Z)-octadecenoic acid [extracellular] → (7Z)-octadecenoic acid [cytosol]
   Genes: SLC27A6 or FABP3 or SLC27A1 or CD36 or SLC27A3 or FABP2 or FABP1 or FABP7 or FABP5 or SLC27A4 or FABP6 or FABP4 or FABP12 or FABP9

27. transport of (6Z,9Z)-octadecadienoic acid (cytosol to extracellular)
   (6Z,9Z)-octadecadienoic acid [extracellular] → (6Z,9Z)-octadecadienoic acid [cytosol]
   Genes: SLC27A6 or FABP3 or SLC27A1 or CD36 or SLC27A3 or FABP2 or FABP1 or FABP7 or FABP5 or SLC27A4 or FABP6 or FABP4 or FABP12 or FABP9

28. transport of nonadecylic acid (cytosol to extracellular)
   nonadecylic acid [extracellular] → nonadecylic acid [cytosol]
   Genes: SLC27A6 or FABP3 or SLC27A1 or CD36 or SLC27A3 or FABP2 or FABP1 or FABP7 or FABP5 or SLC27A4 or FABP6 or FABP4 or FABP12 or FABP9

29. transport of (13Z)-eicosenoic acid (cytosol to extracellular)
   (13Z)-eicosenoic acid [extracellular] → (13Z)-eicosenoic acid [cytosol]
   Genes: SLC27A6 or FABP3 or SLC27A1 or CD36 or SLC27A3 or FABP2 or FABP1 or FABP7 or FABP5 or SLC27A4 or FABP6 or FABP4 or FABP12 or FABP9

30. transport of 8,11-eicosadienoic acid (cytosol to extracellular)
   8,11-eicosadienoic acid [extracellular] → 8,11-eicosadienoic acid [cytosol]
   Genes: SLC27A6 or FABP3 or SLC27A1 or CD36 or SLC27A3 or FABP2 or FABP1 or FABP7 or FABP5 or SLC27A4 or FABP6 or FABP4 or FABP12 or FABP9

31. transport of heneicosanoic acid (cytosol to extracellular)
   heneicosanoic acid [extracellular] → heneicosanoic acid [cytosol]
   Genes: SLC27A6 or FABP3 or SLC27A1 or CD36 or SLC27A3 or FABP2 or FABP1 or FABP7 or FABP5 or SLC27A4 or FABP6 or FABP4 or FABP12 or FABP9

32. transport of behenic acid (cytosol to extracellular)
   behenic acid [extracellular] → behenic acid [cytosol]
   Genes: SLC27A6 or FABP3 or SLC27A1 or CD36 or SLC27A3 or FABP2 or FABP1 or FABP7 or FABP5 or SLC27A4 or FABP6 or FABP4 or FABP12 or FABP9

33. transport of cis-cetoleic acid (cytosol to extracellular)
   cis-cetoleic acid [extracellular] → cis-cetoleic acid [cytosol]
   Genes: SLC27A6 or FABP3 or SLC27A1 or CD36 or SLC27A3 or FABP2 or FABP1 or FABP7 or FABP5 or SLC27A4 or FABP6 or FABP4 or FABP12 or FABP9

34. transport of tricosanoic acid (cytosol to extracellular)
   tricosanoic acid [extracellular] → tricosanoic acid [cytosol]
   Genes: SLC27A6 or FABP3 or SLC27A1 or CD36 or SLC27A3 or FABP2 or FABP1 or FABP7 or FABP5 or SLC27A4 or FABP6 or FABP4 or FABP12 or FABP9

35. transport of nervonic acid (cytosol to extracellular)
   nervonic acid [extracellular] → nervonic acid [cytosol]
   Genes: SLC27A6 or FABP3 or SLC27A1 or CD36 or SLC27A3 or FABP2 or FABP1 or FABP7 or FABP5 or SLC27A4 or FABP6 or FABP4 or FABP12 or FABP9

36. transport of cerotic acid (cytosol to extracellular)
   cerotic acid [extracellular] → cerotic acid [cytosol]
   Genes: SLC27A6 or FABP3 or SLC27A1 or CD36 or SLC27A3 or FABP2 or FABP1 or FABP7 or FABP5 or SLC27A4 or FABP6 or FABP4 or FABP12 or FABP9

37. transport of ximenic acid (cytosol to extracellular)
   ximenic acid [extracellular] → ximenic acid [cytosol]
   Genes: SLC27A6 or FABP3 or SLC27A1 or CD36 or SLC27A3 or FABP2 or FABP1 or FABP7 or FABP5 or SLC27A4 or FABP6 or FABP4 or FABP12 or FABP9

38. transport of stearidonic acid (cytosol to extracellular)
   stearidonic acid [extracellular] → stearidonic acid [cytosol]
   Genes: SLC27A6 or FABP3 or SLC27A1 or CD36 or SLC27A3 or FABP2 or FABP1 or FABP7 or FABP5 or SLC27A4 or FABP6 or FABP4 or FABP12 or FABP9

39. transport of omega-3-arachidonic acid (cytosol to extracellular)
   omega-3-arachidonic acid [extracellular] → omega-3-arachidonic acid [cytosol]
   Genes: SLC27A6 or FABP3 or SLC27A1 or CD36 or SLC27A3 or FABP2 or FABP1 or FABP7 or FABP5 or SLC27A4 or FABP6 or FABP4 or FABP12 or FABP9

40. transport of EPA (cytosol to extracellular)
   EPA [extracellular] → EPA [cytosol]
   Genes: SLC27A6 or FABP3 or SLC27A1 or CD36 or SLC27A3 or FABP2 or FABP1 or FABP7 or FABP5 or SLC27A4 or FABP6 or FABP4 or FABP12 or FABP9

41. transport of EPA (cytosol to nucleus)
   EPA [cytosol] ⇌ EPA [nucleus]

42. transport of EPA (cytosol to endoplasmic reticulum)
   EPA [cytosol] ⇌ EPA [endoplasmic reticulum]

43. transport of EPA (cytosol to peroxisome)
   EPA [cytosol] ⇌ EPA [peroxisome]

44. transport of (9Z,12Z,15Z,18Z,21Z)-TPA (cytosol to extracellular)
   (9Z,12Z,15Z,18Z,21Z)-TPA [extracellular] → (9Z,12Z,15Z,18Z,21Z)-TPA [cytosol]
   Genes: SLC27A6 or FABP3 or SLC27A1 or CD36 or SLC27A3 or FABP2 or FABP1 or FABP7 or FABP5 or SLC27A4 or FABP6 or FABP4 or FABP12 or FABP9

45. transport of (11Z,14Z,17Z)-eicosatrienoic acid (cytosol to extracellular)
   (11Z,14Z,17Z)-eicosatrienoic acid [extracellular] → (11Z,14Z,17Z)-eicosatrienoic acid [cytosol]
   Genes: SLC27A6 or FABP3 or SLC27A1 or CD36 or SLC27A3 or FABP2 or FABP1 or FABP7 or FABP5 or SLC27A4 or FABP6 or FABP4 or FABP12 or FABP9

46. transport of 13,16,19-docosatrienoic acid (cytosol to extracellular)
   13,16,19-docosatrienoic acid [extracellular] → 13,16,19-docosatrienoic acid [cytosol]
   Genes: SLC27A6 or FABP3 or SLC27A1 or CD36 or SLC27A3 or FABP2 or FABP1 or FABP7 or FABP5 or SLC27A4 or FABP6 or FABP4 or FABP12 or FABP9

47. transport of 10,13,16,19-docosatetraenoic acid (cytosol to extracellular)
   10,13,16,19-docosatetraenoic acid [extracellular] → 10,13,16,19-docosatetraenoic acid [cytosol]
   Genes: SLC27A6 or FABP3 or SLC27A1 or CD36 or SLC27A3 or FABP2 or FABP1 or FABP7 or FABP5 or SLC27A4 or FABP6 or FABP4 or FABP12 or FABP9

48. transport of 12,15,18,21-tetracosatetraenoic acid (cytosol to extracellular)
   12,15,18,21-tetracosatetraenoic acid [extracellular] → 12,15,18,21-tetracosatetraenoic acid [cytosol]
   Genes: SLC27A6 or FABP3 or SLC27A1 or CD36 or SLC27A3 or FABP2 or FABP1 or FABP7 or FABP5 or SLC27A4 or FABP6 or FABP4 or FABP12 or FABP9

49. transport of (6Z,9Z,12Z,15Z,18Z)-TPA (cytosol to extracellular)
   (6Z,9Z,12Z,15Z,18Z)-TPA [extracellular] → (6Z,9Z,12Z,15Z,18Z)-TPA [cytosol]
   Genes: SLC27A6 or FABP3 or SLC27A1 or CD36 or SLC27A3 or FABP2 or FABP1 or FABP7 or FABP5 or SLC27A4 or FABP6 or FABP4 or FABP12 or FABP9

50. transport of (4Z,7Z,10Z,13Z,16Z)-DPA (cytosol to extracellular)
   (4Z,7Z,10Z,13Z,16Z)-DPA [extracellular] → (4Z,7Z,10Z,13Z,16Z)-DPA [cytosol]
   Genes: SLC27A6 or FABP3 or SLC27A1 or CD36 or SLC27A3 or FABP2 or FABP1 or FABP7 or FABP5 or SLC27A4 or FABP6 or FABP4 or FABP12 or FABP9

51. transport of (11Z,14Z)-eicosadienoic acid (cytosol to extracellular)
   (11Z,14Z)-eicosadienoic acid [extracellular] → (11Z,14Z)-eicosadienoic acid [cytosol]
   Genes: SLC27A6 or FABP3 or SLC27A1 or CD36 or SLC27A3 or FABP2 or FABP1 or FABP7 or FABP5 or SLC27A4 or FABP6 or FABP4 or FABP12 or FABP9

52. transport of (13Z,16Z)-docosadienoic acid (cytosol to extracellular)
   (13Z,16Z)-docosadienoic acid [extracellular] → (13Z,16Z)-docosadienoic acid [cytosol]
   Genes: SLC27A6 or FABP3 or SLC27A1 or CD36 or SLC27A3 or FABP2 or FABP1 or FABP7 or FABP5 or SLC27A4 or FABP6 or FABP4 or FABP12 or FABP9

53. transport of 2-lysolecithin pool (cytosol to endoplasmic reticulum)
   2-lysolecithin pool [cytosol] ⇌ 2-lysolecithin pool [endoplasmic reticulum]

54. transport of PI pool (cytosol to endoplasmic reticulum)
   PI pool [cytosol] ⇌ PI pool [endoplasmic reticulum]

55. transport of PE-LD pool (cytosol to extracellular)
   ATP [cytosol] + H2O [cytosol] + PE-LD pool [cytosol] → ADP [cytosol] + H+ [cytosol] + PE-LD pool [extracellular] + Pi [cytosol]
   Evidence: PMID 12663868, 16622704, 17404808

56. transport of acyl-CoA pool (cytosol to mitochondria)
   acyl-CoA pool [cytosol] → acyl-CoA pool [mitochondria]
   Evidence: PMID 1550861

57. transport of CL pool (cytosol to mitochondria)
   CL pool [cytosol] ⇌ CL pool [mitochondria]

58. transport of CDP-diacylglycerol-LD-PI pool (lysosome to endoplasmic reticulum)
   CDP-diacylglycerol-LD-PI pool [lysosome] → CDP-diacylglycerol-LD-PI pool [endoplasmic reticulum]

59. transport of CDP-ethanolamine (cytosol to Golgi apparatus)
   CDP-ethanolamine [cytosol] ⇌ CDP-ethanolamine [Golgi apparatus]

60. transport of TAG-LD pool (cytosol to endoplasmic reticulum)
   TAG-LD pool [cytosol] ⇌ TAG-LD pool [endoplasmic reticulum]
   Genes: DAGLA or DAGLB
   Evidence: PMID 10856719

61. transport of GO3P (cytosol to peroxisome)
   GO3P [peroxisome] → GO3P [cytosol]
   Evidence: PMID 11275267

62. transport of CMP (cytosol to Golgi apparatus)
   CMP [cytosol] ⇌ CMP [Golgi apparatus]

63. transport of ceramide pool (cytosol to Golgi apparatus)
   ceramide pool [cytosol] → ceramide pool [Golgi apparatus]
   Genes: CERT1

64. transport of PC-LD pool (cytosol to Golgi apparatus)
   PC-LD pool [cytosol] ⇌ PC-LD pool [Golgi apparatus]

65. transport of glucosylceramide pool (cytosol to endoplasmic reticulum)
   glucosylceramide pool [cytosol] → glucosylceramide pool [endoplasmic reticulum]
   Genes: CERT1
   Evidence: PMID 10856719

66. transport of glucosylceramide pool (cytosol to lysosome)
   glucosylceramide pool [cytosol] ⇌ glucosylceramide pool [lysosome]

67. transport of glucosylceramide pool (cytosol to extracellular)
   glucosylceramide pool [cytosol] ⇌ glucosylceramide pool [extracellular]
   Genes: GLTP

68. transport of GM1 (cytosol to lysosome)
   GM1 [cytosol] ⇌ GM1 [lysosome]

69. transport of psychosine (cytosol to lysosome)
   psychosine [cytosol] ⇌ psychosine [lysosome]

70. transport of PAPS (cytosol to lysosome)
   PAPS [cytosol] ⇌ PAPS [lysosome]

71. transport of 5(S)-HPETE (cytosol to mitochondria)
   5(S)-HPETE [cytosol] ⇌ 5(S)-HPETE [mitochondria]

72. transport of 5(S)-HETE (cytosol to endoplasmic reticulum)
   5(S)-HETE [cytosol] → 5(S)-HETE [endoplasmic reticulum]

73. transport of H+ (cytosol to nucleus)
   H+ [cytosol] ⇌ H+ [nucleus]

74. transport of 20-COOH-LTB4 (cytosol to peroxisome)
   20-COOH-LTB4 [cytosol] ⇌ 20-COOH-LTB4 [peroxisome]

75. transport of 5-oxo-6-trans-LTB4 (cytosol to endoplasmic reticulum)
   5-oxo-6-trans-LTB4 [cytosol] ⇌ 5-oxo-6-trans-LTB4 [endoplasmic reticulum]

76. transport of 5-oxo-6-trans-LTB4 (cytosol to peroxisome)
   5-oxo-6-trans-LTB4 [cytosol] ⇌ 5-oxo-6-trans-LTB4 [peroxisome]

77. transport of 5-oxo-6-trans-LTB4 (cytosol to mitochondria)
   5-oxo-6-trans-LTB4 [cytosol] ⇌ 5-oxo-6-trans-LTB4 [mitochondria]

78. transport of 3-oxo-10(R)-hydroxy-octadeca... (cytosol to peroxisome)
   3-oxo-10(R)-hydroxy-octadeca-(6E,8E,12Z)-trienoate [cytosol] ⇌ 3-oxo-10(R)-hydroxy-octadeca-(6E,8E,12Z)-trienoate [peroxisome]

79. transport of 3-oxo-10(R)-hydroxy-octadeca... (cytosol to mitochondria)
   3-oxo-10(R)-hydroxy-octadeca-(6E,8E,12Z)-trienoate [cytosol] ⇌ 3-oxo-10(R)-hydroxy-octadeca-(6E,8E,12Z)-trienoate [mitochondria]

80. transport of 5-oxo-(6E)-12-epi-LTB4 (cytosol to mitochondria)
   5-oxo-(6E)-12-epi-LTB4 [cytosol] ⇌ 5-oxo-(6E)-12-epi-LTB4 [mitochondria]

81. transport of 5-oxo-(6E)-12-epi-LTB4 (cytosol to peroxisome)
   5-oxo-(6E)-12-epi-LTB4 [cytosol] ⇌ 5-oxo-(6E)-12-epi-LTB4 [peroxisome]

82. transport of 5-oxo-(6E)-12-epi-LTB4 (cytosol to endoplasmic reticulum)
   5-oxo-(6E)-12-epi-LTB4 [cytosol] ⇌ 5-oxo-(6E)-12-epi-LTB4 [endoplasmic reticulum]

83. transport of 3-oxo-10(S)-hydroxy-octadeca... (cytosol to peroxisome)
   3-oxo-10(S)-hydroxy-octadeca-(6E,8E,12Z)-trienoate [cytosol] ⇌ 3-oxo-10(S)-hydroxy-octadeca-(6E,8E,12Z)-trienoate [peroxisome]

84. transport of 3-oxo-10(S)-hydroxy-octadeca... (cytosol to mitochondria)
   3-oxo-10(S)-hydroxy-octadeca-(6E,8E,12Z)-trienoate [cytosol] ⇌ 3-oxo-10(S)-hydroxy-octadeca-(6E,8E,12Z)-trienoate [mitochondria]

85. transport of 10,11-dihydro-20-trihydroxy-LTB4 (cytosol to endoplasmic reticulum)
   10,11-dihydro-20-trihydroxy-LTB4 [endoplasmic reticulum] → 10,11-dihydro-20-trihydroxy-LTB4 [cytosol]

86. transport of 20-COOH-10,11-dihydro-LTB4 (cytosol to peroxisome)
   20-COOH-10,11-dihydro-LTB4 [cytosol] ⇌ 20-COOH-10,11-dihydro-LTB4 [peroxisome]

87. transport of 20-COOH-10,11-dihydro-LTB4 (cytosol to mitochondria)
   20-COOH-10,11-dihydro-LTB4 [cytosol] ⇌ 20-COOH-10,11-dihydro-LTB4 [mitochondria]

88. transport of 20-CoA-20-oxo-LTB4 (cytosol to endoplasmic reticulum)
   20-CoA-20-oxo-LTB4 [cytosol] ⇌ 20-CoA-20-oxo-LTB4 [endoplasmic reticulum]

89. transport of 10,11-dihydro-LTB4-CoA (cytosol to mitochondria)
   10,11-dihydro-LTB4-CoA [cytosol] → 10,11-dihydro-LTB4-CoA [mitochondria]

90. transport of 10,11-dihydro-LTB4-CoA (cytosol to peroxisome)
   10,11-dihydro-LTB4-CoA [cytosol] → 10,11-dihydro-LTB4-CoA [peroxisome]

91. transport of 10,11-dihydro-LTB4-CoA (cytosol to endoplasmic reticulum)
   10,11-dihydro-LTB4-CoA [cytosol] → 10,11-dihydro-LTB4-CoA [endoplasmic reticulum]

92. transport of 10,11-dihydro-12-epi-LTB4 (cytosol to peroxisome)
   10,11-dihydro-12-epi-LTB4 [cytosol] ⇌ 10,11-dihydro-12-epi-LTB4 [peroxisome]

93. transport of 10,11-dihydro-12-epi-LTB4 (cytosol to mitochondria)
   10,11-dihydro-12-epi-LTB4 [cytosol] ⇌ 10,11-dihydro-12-epi-LTB4 [mitochondria]

94. prostaglandin-endoperoxide synthase (prostaglandin G1), EC 1.14.99.1
   2 H+ [cytosol] + prostaglandin G1 [cytosol] ⇌ H2O [endoplasmic reticulum] + prostaglandin H1 [cytosol]
   Genes: PTGS2 or PTGS1

95. transport of 3alpha,7alpha,12alpha... (cytosol to endoplasmic reticulum), EC 6.2.1.7
   3alpha,7alpha,12alpha-trihydroxy-5beta-cholestanate [cytosol] ⇌ 3alpha,7alpha,12alpha-trihydroxy-5beta-cholestanate [endoplasmic reticulum]
   Genes: SLC27A5 or SLC27A2
   Evidence: PMID 12543708

96. transport of 25(R)THCA-CoA (cytosol to peroxisome), EC 1.14.14.139
   25(R)THCA-CoA [cytosol] ⇌ 25(R)THCA-CoA [peroxisome]
   Genes: CYP8B1
   Evidence: PMID 12543708

97. transport of 25(R)THCA-CoA (cytosol to endoplasmic reticulum), EC 1.14.14.139
   25(R)THCA-CoA [cytosol] ⇌ 25(R)THCA-CoA [endoplasmic reticulum]
   Genes: CYP8B1
   Evidence: PMID 12543708

98. transport of cholate (cytosol to peroxisome), EC 6.2.1.7
   cholate [peroxisome] → cholate [cytosol]
   Genes: SLC27A5
   Evidence: PMID 12543708

99. transport of cholate (cytosol to endoplasmic reticulum)
   cholate [cytosol] ⇌ cholate [endoplasmic reticulum]
   Evidence: PMID 15975683

100. solute carrier organic anion transporter (cholate)
   cholate [extracellular] + GSH [cytosol] + HCO3- [cytosol] ⇌ cholate [cytosol] + GSH [extracellular] + HCO3- [extracellular]
   Genes: SLCO1A2 or SLCO1B3
   Evidence: PMID 11076394, 11076396, 14579113

101. solute carrier organic anion transporter (cholate)
   cholate [extracellular] + glutathionyl-leukotriene C4 [cytosol] + HCO3- [cytosol] ⇌ cholate [cytosol] + glutathionyl-leukotriene C4 [extracellular] + HCO3- [extracellular]
   Genes: SLCO1A2 or SLCO1B3
   Evidence: PMID 11076394, 11076396, 14579113

102. solute carrier organic anion transporter (cholate)
   cholate [extracellular] + HCO3- [cytosol] + S-glutathionyl-2-4-dinitrobenzene [cytosol] ⇌ cholate [cytosol] + HCO3- [extracellular] + S-glutathionyl-2-4-dinitrobenzene [extracellular]
   Genes: SLCO1A2 or SLCO1B3
   Evidence: PMID 11076394, 11076396, 14579113

103. solute carrier organic anion transporter (cholate)
   cholate [extracellular] + HCO3- [cytosol] + S-glutathionyl-ethacrynic acid [cytosol] ⇌ cholate [cytosol] + HCO3- [extracellular] + S-glutathionyl-ethacrynic acid [extracellular]
   Genes: SLCO1A2 or SLCO1B3
   Evidence: PMID 11076394, 11076396, 14579113

104. solute carrier organic anion transporter (glycocholate)
   glycocholate [extracellular] + GSH [cytosol] + HCO3- [cytosol] ⇌ glycocholate [cytosol] + GSH [extracellular] + HCO3- [extracellular]
   Genes: SLCO1A2 or SLCO1B3
   Evidence: PMID 11076394, 11076396, 14579113

105. transport of glycocholate and lepidimoide (cytosol to extracellular)
   glycocholate [cytosol] + lepidimoide [cytosol] ⇌ glycocholate [extracellular] + lepidimoide [extracellular]
   Genes: SLC10A1
   Evidence: PMID 15975683

106. solute carrier (glycocholate)
   glycocholate [extracellular] + Na+ [extracellular] → glycocholate [cytosol] + Na+ [cytosol]
   Genes: SLC10A1 or SLC10A2
   Evidence: PMID 15297262

107. solute carrier organic anion transporter (glutathionyl-leukotriene C4)
   glutathionyl-leukotriene C4 [cytosol] + glycocholate [extracellular] + HCO3- [cytosol] ⇌ glutathionyl-leukotriene C4 [extracellular] + glycocholate [cytosol] + HCO3- [extracellular]
   Genes: SLCO1A2 or SLCO1B3
   Evidence: PMID 11076394, 11076396, 14579113

108. solute carrier organic anion transporter (glutathionyl-leukotriene C4)
   glutathionyl-leukotriene C4 [cytosol] + HCO3- [cytosol] + taurocholate [extracellular] ⇌ glutathionyl-leukotriene C4 [extracellular] + HCO3- [extracellular] + taurocholate [cytosol]
   Genes: SLCO1A2 or SLCO1B3
   Evidence: PMID 11076394, 11076396, 14579113

109. solute carrier organic anion transporter (glutathionyl-leukotriene C4)
   glutathionyl-leukotriene C4 [cytosol] + HCO3- [cytosol] + taurochenodeoxycholate [extracellular] ⇌ glutathionyl-leukotriene C4 [extracellular] + HCO3- [extracellular] + taurochenodeoxycholate [cytosol]
   Genes: SLC7A9 or SLCO1A2 or SLCO1B3
   Evidence: PMID 11076394, 11076396, 14579113

110. transport of glutathionyl-leukotriene C4 (cytosol to extracellular)
   glutathionyl-leukotriene C4 [cytosol] + HCO3- [cytosol] + noradrenaline [extracellular] ⇌ glutathionyl-leukotriene C4 [extracellular] + HCO3- [extracellular] + noradrenaline [cytosol]
   Genes: SLCO1A2 or SLCO1B3
   Evidence: PMID 14579113

111. transport of glutathionyl-leukotriene C4 (cytosol to extracellular)
   glutathionyl-leukotriene C4 [cytosol] + HCO3- [cytosol] + serotonin [extracellular] ⇌ glutathionyl-leukotriene C4 [extracellular] + HCO3- [extracellular] + serotonin [cytosol]
   Genes: SLCO1A2 or SLCO1B3
   Evidence: PMID 14579113

112. transport of acetylcholine (cytosol to extracellular)
   acetylcholine [extracellular] + glutathionyl-leukotriene C4 [cytosol] + HCO3- [cytosol] ⇌ acetylcholine [cytosol] + glutathionyl-leukotriene C4 [extracellular] + HCO3- [extracellular]
   Genes: SLCO1A2 or SLCO1B3
   Evidence: PMID 14579113

113. transport of acetylcholine (cytosol to extracellular)
   acetylcholine [extracellular] + HCO3- [cytosol] + S-glutathionyl-2-4-dinitrobenzene [cytosol] ⇌ acetylcholine [cytosol] + HCO3- [extracellular] + S-glutathionyl-2-4-dinitrobenzene [extracellular]
   Genes: SLCO1B3
   Evidence: PMID 14579113

114. transport of acetylcholine (cytosol to extracellular)
   acetylcholine [extracellular] + HCO3- [cytosol] + S-glutathionyl-ethacrynic acid [cytosol] ⇌ acetylcholine [cytosol] + HCO3- [extracellular] + S-glutathionyl-ethacrynic acid [extracellular]
   Genes: SLCO1A2 or SLCO1B3
   Evidence: PMID 14579113

115. transport of acetylcholine and GSH (cytosol to extracellular)
   acetylcholine [extracellular] + GSH [cytosol] + HCO3- [cytosol] ⇌ acetylcholine [cytosol] + GSH [extracellular] + HCO3- [extracellular]
   Genes: SLCO1A2 and SLCO1B3
   Evidence: PMID 14579113

116. transport of acetylcholine (cytosol to extracellular)
   acetylcholine [cytosol] ⇌ acetylcholine [extracellular]
   Genes: SLC22A2 or SLC22A3 or SLC22A1
   Evidence: PMID 12883891

117. solute carrier organic anion transporter (GSH)
   GSH [cytosol] + HCO3- [cytosol] + taurocholate [extracellular] ⇌ GSH [extracellular] + HCO3- [extracellular] + taurocholate [cytosol]
   Genes: SLCO1A2 or SLCO1B3
   Evidence: PMID 11076394, 11076396, 14579113

118. solute carrier organic anion transporter (GSH)
   GSH [cytosol] + HCO3- [cytosol] + taurochenodeoxycholate [extracellular] ⇌ GSH [extracellular] + HCO3- [extracellular] + taurochenodeoxycholate [cytosol]
   Genes: SLC7A9 or SLCO1A2 or SLCO1B3
   Evidence: PMID 11076394, 11076396, 14579113

119. transport of GSH and histamine (cytosol to extracellular)
   GSH [cytosol] + HCO3- [cytosol] + histamine [extracellular] ⇌ GSH [extracellular] + HCO3- [extracellular] + histamine [cytosol]
   Genes: SLCO1A2 and SLCO1B3
   Evidence: PMID 14579113

120. transport of GSH and lithocholate (cytosol to extracellular)
   GSH [cytosol] + HCO3- [cytosol] + lithocholate [extracellular] ⇌ GSH [extracellular] + HCO3- [extracellular] + lithocholate [cytosol]
   Genes: SLCO1A2 and SLCO1B3
   Evidence: PMID 11076394, 11076396, 14579113

121. transport of GSH and taurolithocholate (cytosol to extracellular)
   GSH [cytosol] + HCO3- [cytosol] + taurolithocholate [extracellular] ⇌ GSH [extracellular] + HCO3- [extracellular] + taurolithocholate [cytosol]
   Genes: SLCO1A2 and SLCO1B3
   Evidence: PMID 11076394, 11076396, 14579113

122. transport of glycolithocholate and GSH (cytosol to extracellular)
   glycolithocholate [extracellular] + GSH [cytosol] + HCO3- [cytosol] ⇌ glycolithocholate [cytosol] + GSH [extracellular] + HCO3- [extracellular]
   Genes: SLCO1A2 and SLCO1B3
   Evidence: PMID 11076394, 11076396, 14579113

123. transport of glutathionyl-leukotriene C4 (cytosol to extracellular)
   glutathionyl-leukotriene C4 [cytosol] + glycolithocholate [extracellular] + HCO3- [cytosol] ⇌ glutathionyl-leukotriene C4 [extracellular] + glycolithocholate [cytosol] + HCO3- [extracellular]
   Genes: SLCO1A2 and SLCO1B3
   Evidence: PMID 11076394, 11076396, 14579113

124. transport of dopamine and glutathionyl-leukotriene C4 (cytosol to extracellular)
   dopamine [extracellular] + glutathionyl-leukotriene C4 [cytosol] + HCO3- [cytosol] ⇌ dopamine [cytosol] + glutathionyl-leukotriene C4 [extracellular] + HCO3- [extracellular]
   Genes: SLCO1A2 or SLCO1B3
   Evidence: PMID 14579113

125. transport of dopamine (cytosol to extracellular)
   dopamine [extracellular] + HCO3- [cytosol] + S-glutathionyl-2-4-dinitrobenzene [cytosol] ⇌ dopamine [cytosol] + HCO3- [extracellular] + S-glutathionyl-2-4-dinitrobenzene [extracellular]
   Genes: SLCO1A2 or SLCO1B3
   Evidence: PMID 14579113

126. transport of dopamine (cytosol to extracellular)
   dopamine [extracellular] + HCO3- [cytosol] + S-glutathionyl-ethacrynic acid [cytosol] ⇌ dopamine [cytosol] + HCO3- [extracellular] + S-glutathionyl-ethacrynic acid [extracellular]
   Genes: SLCO1A2 or SLCO1B3
   Evidence: PMID 14579113

127. transport of dopamine and GSH (cytosol to extracellular)
   dopamine [extracellular] + GSH [cytosol] + HCO3- [cytosol] ⇌ dopamine [cytosol] + GSH [extracellular] + HCO3- [extracellular]
   Genes: SLCO1A2 and SLCO1B3
   Evidence: PMID 14579113

128. transport of dopamine (cytosol to mitochondria)
   dopamine [cytosol] + H+ [inner mitochondria] → dopamine [mitochondria] + H+ [mitochondria]
   Genes: SLC29A4

129. transport of dopamine (cytosol to Golgi apparatus)
   dopamine [cytosol] ⇌ dopamine [Golgi apparatus]
   Genes: SLC29A4

130. transport of GSH and ursodeoxycholate (cytosol to extracellular)
   GSH [cytosol] + HCO3- [cytosol] + ursodeoxycholate [extracellular] ⇌ GSH [extracellular] + HCO3- [extracellular] + ursodeoxycholate [cytosol]
   Genes: SLCO1A2 and SLCO1B3
   Evidence: PMID 11076394, 11076396, 14579113

131. transport of GSH and tauroursodeoxycholate (cytosol to extracellular)
   GSH [cytosol] + HCO3- [cytosol] + tauroursodeoxycholate [extracellular] ⇌ GSH [extracellular] + HCO3- [extracellular] + tauroursodeoxycholate [cytosol]
   Genes: SLCO1A2 and SLCO1B3
   Evidence: PMID 11076394, 11076396, 14579113

132. transport of glycoursodeoxycholate and GSH (cytosol to extracellular)
   glycoursodeoxycholate [extracellular] + GSH [cytosol] + HCO3- [cytosol] ⇌ glycoursodeoxycholate [cytosol] + GSH [extracellular] + HCO3- [extracellular]
   Genes: SLCO1A2 and SLCO1B3
   Evidence: PMID 11076394, 11076396, 14579113

133. transport of glutathionyl-leukotriene C4 (cytosol to extracellular)
   glutathionyl-leukotriene C4 [cytosol] + glycoursodeoxycholate [extracellular] + HCO3- [cytosol] ⇌ glutathionyl-leukotriene C4 [extracellular] + glycoursodeoxycholate [cytosol] + HCO3- [extracellular]
   Genes: SLCO1A2 and SLCO1B3
   Evidence: PMID 11076394, 11076396, 14579113

134. transport of glutathionyl-leukotriene C4 (cytosol to extracellular)
   glutathionyl-leukotriene C4 [cytosol] + HCO3- [cytosol] + histamine [extracellular] ⇌ glutathionyl-leukotriene C4 [extracellular] + HCO3- [extracellular] + histamine [cytosol]
   Genes: SLCO1A2 and SLCO1B3
   Evidence: PMID 14579113

135. transport of glutathionyl-leukotriene C4 (cytosol to extracellular)
   glutathionyl-leukotriene C4 [cytosol] + HCO3- [cytosol] + lithocholate [extracellular] ⇌ glutathionyl-leukotriene C4 [extracellular] + HCO3- [extracellular] + lithocholate [cytosol]
   Genes: SLCO1A2 and SLCO1B3
   Evidence: PMID 11076394, 11076396, 14579113

136. transport of glutathionyl-leukotriene C4 (cytosol to extracellular)
   glutathionyl-leukotriene C4 [cytosol] + HCO3- [cytosol] + taurolithocholate [extracellular] ⇌ glutathionyl-leukotriene C4 [extracellular] + HCO3- [extracellular] + taurolithocholate [cytosol]
   Genes: SLCO1A2 and SLCO1B3
   Evidence: PMID 11076394, 11076396, 14579113

137. transport of glutathionyl-leukotriene C4 (cytosol to extracellular)
   glutathionyl-leukotriene C4 [cytosol] + HCO3- [cytosol] + ursodeoxycholate [extracellular] ⇌ glutathionyl-leukotriene C4 [extracellular] + HCO3- [extracellular] + ursodeoxycholate [cytosol]
   Genes: SLCO1A2 and SLCO1B3
   Evidence: PMID 11076394, 11076396, 14579113

138. transport of glutathionyl-leukotriene C4 (cytosol to extracellular)
   glutathionyl-leukotriene C4 [cytosol] + HCO3- [cytosol] + tauroursodeoxycholate [extracellular] ⇌ glutathionyl-leukotriene C4 [extracellular] + HCO3- [extracellular] + tauroursodeoxycholate [cytosol]
   Genes: SLCO1A2 and SLCO1B3
   Evidence: PMID 11076394, 11076396, 14579113

139. transport of glutathionyl-leukotriene C4 (cytosol to extracellular)
   glutathionyl-leukotriene C4 [cytosol] + HCO3- [cytosol] + sulfoglycolithocholate [extracellular] ⇌ glutathionyl-leukotriene C4 [extracellular] + HCO3- [extracellular] + sulfoglycolithocholate [cytosol]
   Genes: SLCO1A2 and SLCO1B3
   Evidence: PMID 11076394, 11076396, 14579113

140. transport of glutathionyl-leukotriene C4 (cytosol to extracellular)
   glutathionyl-leukotriene C4 [cytosol] + HCO3- [cytosol] + sulfotaurolithocholate [extracellular] ⇌ glutathionyl-leukotriene C4 [extracellular] + HCO3- [extracellular] + sulfotaurolithocholate [cytosol]
   Genes: SLCO1A2 and SLCO1B3
   Evidence: PMID 11076394, 11076396, 14579113

141. transport of glutathionyl-leukotriene C4 (cytosol to extracellular)
   glutathionyl-leukotriene C4 [cytosol] + HCO3- [cytosol] + sulfochenodeoxycholate [extracellular] ⇌ glutathionyl-leukotriene C4 [extracellular] + HCO3- [extracellular] + sulfochenodeoxycholate [cytosol]
   Genes: SLCO1A2 and SLCO1B3
   Evidence: PMID 11076394, 11076396, 14579113

142. transport of bilirubin (cytosol to extracellular)
   bilirubin [extracellular] + glutathionyl-leukotriene C4 [cytosol] + HCO3- [cytosol] ⇌ bilirubin [cytosol] + glutathionyl-leukotriene C4 [extracellular] + HCO3- [extracellular]
   Genes: SLCO1A2 and SLCO1B3
   Evidence: PMID 14579113, 11076396

143. transport of bilirubin (cytosol to endoplasmic reticulum)
   bilirubin [cytosol] + Na+ [cytosol] ⇌ bilirubin [endoplasmic reticulum] + Na+ [endoplasmic reticulum]
   Genes: CP
   Evidence: PMID 11023036, 1554704, 18021224, 4553030, 8725559

144. transport of bilirubin and GSH (cytosol to extracellular)
   bilirubin [extracellular] + GSH [cytosol] + HCO3- [cytosol] ⇌ bilirubin [cytosol] + GSH [extracellular] + HCO3- [extracellular]
   Genes: SLCO1A2 and SLCO1B3
   Evidence: PMID 11076394, 11076396, 14579113

145. transport of bilirubin (cytosol to extracellular)
   bilirubin [extracellular] + HCO3- [cytosol] + S-glutathionyl-2-4-dinitrobenzene [cytosol] ⇌ bilirubin [cytosol] + HCO3- [extracellular] + S-glutathionyl-2-4-dinitrobenzene [extracellular]
   Genes: SLCO1A2 and SLCO1B3
   Evidence: PMID 14579113, 11076396

146. transport of bilirubin (cytosol to extracellular)
   bilirubin [extracellular] + HCO3- [cytosol] + S-glutathionyl-ethacrynic acid [cytosol] ⇌ bilirubin [cytosol] + HCO3- [extracellular] + S-glutathionyl-ethacrynic acid [extracellular]
   Genes: SLCO1A2 and SLCO1B3
   Evidence: PMID 14579113, 11076396

147. solute carrier organic anion transporter (glycocholate)
   glycocholate [extracellular] + HCO3- [cytosol] + S-glutathionyl-2-4-dinitrobenzene [cytosol] ⇌ glycocholate [cytosol] + HCO3- [extracellular] + S-glutathionyl-2-4-dinitrobenzene [extracellular]
   Genes: SLCO1A2 or SLCO1B3
   Evidence: PMID 11076394, 11076396, 14579113

148. solute carrier organic anion transporter (glycocholate)
   glycocholate [extracellular] + HCO3- [cytosol] + S-glutathionyl-ethacrynic acid [cytosol] ⇌ glycocholate [cytosol] + HCO3- [extracellular] + S-glutathionyl-ethacrynic acid [extracellular]
   Genes: SLCO1A2 or SLCO1B3
   Evidence: PMID 11076394, 11076396, 14579113

149. solute carrier organic anion transporter (S-glutathionyl-2-4-dinitrobenzene)
   HCO3- [cytosol] + S-glutathionyl-2-4-dinitrobenzene [cytosol] + taurocholate [extracellular] ⇌ HCO3- [extracellular] + S-glutathionyl-2-4-dinitrobenzene [extracellular] + taurocholate [cytosol]
   Genes: SLCO1A2 or SLCO1B3
   Evidence: PMID 11076394, 11076396, 14579113

150. solute carrier organic anion transporter (S-glutathionyl-ethacrynic acid)
   HCO3- [cytosol] + S-glutathionyl-ethacrynic acid [cytosol] + taurocholate [extracellular] ⇌ HCO3- [extracellular] + S-glutathionyl-ethacrynic acid [extracellular] + taurocholate [cytosol]
   Genes: SLCO1A2 or SLCO1B3
   Evidence: PMID 11076394, 11076396, 14579113

151. solute carrier organic anion transporter (S-glutathionyl-2-4-dinitrobenzene)
   HCO3- [cytosol] + S-glutathionyl-2-4-dinitrobenzene [cytosol] + taurochenodeoxycholate [extracellular] ⇌ HCO3- [extracellular] + S-glutathionyl-2-4-dinitrobenzene [extracellular] + taurochenodeoxycholate [cytosol]
   Genes: SLC7A9 or SLCO1A2 or SLCO1B3
   Evidence: PMID 11076394, 11076396, 14579113

152. solute carrier organic anion transporter (S-glutathionyl-ethacrynic acid)
   HCO3- [cytosol] + S-glutathionyl-ethacrynic acid [cytosol] + taurochenodeoxycholate [extracellular] ⇌ HCO3- [extracellular] + S-glutathionyl-ethacrynic acid [extracellular] + taurochenodeoxycholate [cytosol]
   Genes: SLCO1A2 or SLCO1B3
   Evidence: PMID 11076394, 11076396, 14579113

153. transport of noradrenaline (cytosol to extracellular)
   HCO3- [cytosol] + noradrenaline [extracellular] + S-glutathionyl-2-4-dinitrobenzene [cytosol] ⇌ HCO3- [extracellular] + noradrenaline [cytosol] + S-glutathionyl-2-4-dinitrobenzene [extracellular]
   Genes: SLCO1A2 or SLCO1B3
   Evidence: PMID 14579113

154. transport of noradrenaline (cytosol to extracellular)
   HCO3- [cytosol] + noradrenaline [extracellular] + S-glutathionyl-ethacrynic acid [cytosol] ⇌ HCO3- [extracellular] + noradrenaline [cytosol] + S-glutathionyl-ethacrynic acid [extracellular]
   Genes: SLCO1A2 or SLCO1B3
   Evidence: PMID 14579113

155. transport of serotonin (cytosol to extracellular)
   HCO3- [cytosol] + serotonin [extracellular] + S-glutathionyl-2-4-dinitrobenzene [cytosol] ⇌ HCO3- [extracellular] + serotonin [cytosol] + S-glutathionyl-2-4-dinitrobenzene [extracellular]
   Genes: SLCO1A2 or SLCO1B3
   Evidence: PMID 14579113

156. transport of serotonin (cytosol to extracellular)
   HCO3- [cytosol] + serotonin [extracellular] + S-glutathionyl-ethacrynic acid [cytosol] ⇌ HCO3- [extracellular] + serotonin [cytosol] + S-glutathionyl-ethacrynic acid [extracellular]
   Genes: SLCO1A2 or SLCO1B3
   Evidence: PMID 14579113

157. transport of histamine (cytosol to extracellular)
   HCO3- [cytosol] + histamine [extracellular] + S-glutathionyl-2-4-dinitrobenzene [cytosol] ⇌ HCO3- [extracellular] + histamine [cytosol] + S-glutathionyl-2-4-dinitrobenzene [extracellular]
   Genes: SLCO1A2 and SLCO1B3
   Evidence: PMID 14579113

158. transport of histamine (cytosol to extracellular)
   HCO3- [cytosol] + histamine [extracellular] + S-glutathionyl-ethacrynic acid [cytosol] ⇌ HCO3- [extracellular] + histamine [cytosol] + S-glutathionyl-ethacrynic acid [extracellular]
   Genes: SLCO1A2 and SLCO1B3
   Evidence: PMID 14579113

159. transport of GSH and sulfoglycolithocholate (cytosol to extracellular)
   GSH [cytosol] + HCO3- [cytosol] + sulfoglycolithocholate [extracellular] ⇌ GSH [extracellular] + HCO3- [extracellular] + sulfoglycolithocholate [cytosol]
   Genes: SLCO1A2 and SLCO1B3
   Evidence: PMID 11076394, 11076396, 14579113

Subsystem: Transport